Starch and sucrose metabolism in Ruminococcus sp. CAG:563 (metagenomic species pangenome msp_0708)
Subsystem of Gut microbiome atlas model msp_0708, a genome-scale metabolic model of Ruminococcus sp. CAG:563 (metagenomic species pangenome msp_0708). It holds 15 reactions.
The model file names no subsystems; reactions are grouped by the subsystem or pathway that their identifiers have in BiGG, VMH, KEGG or MetaCyc, so a group may be only a fragment of its pathway.

1. alpha,alpha-Trehalose glucohydrolase, EC 3.2.1.28
   H2O + TRHL => 2 D-Glucose  (cytosol)

2. Amylomaltase (maltotriose), EC 2.4.1.25
   Maltose + Amylotriose <=> D-Glucose + Maltotetraose  (cytosol)

3. Amylomaltase (maltotetraose), EC 2.4.1.25
   Maltose + Maltotetraose <=> D-Glucose + Maltopentaose  (cytosol)

4. Amylomaltase (maltopentaose), EC 2.4.1.25
   Maltose + Maltopentaose <=> D-Glucose + Maltohexaose  (cytosol)

5. beta-D-Glucoside glucohydrolase, EC 3.2.1.21
   H2O + CELB => 2 beta-D-Glucose  (cytosol)

6. 1,4-beta-D-Glucan glucohydrolase, EC 3.2.1.74, 3.2.1.21
   H2O + CELB => 2 D-Glucose  (cytosol)

7. UDPglucuronate 4-epimerase, EC 5.1.3.6
   UDPglucuronate <=> UDPgalacturonate  (cytosol)

8. beta-D-Glucose 1-phosphate 1,6-phosphomutase, EC 5.4.2.6
   beta-D-Glucose 1-phosphate <=> beta-D-Glucose 6-phosphate  (cytosol)

9. 1,4-alpha-D-Glucan:orthophosphate alpha-D-glucosyltransferase, EC 2.4.1.1
   Phosphate + H+ + Starch <=> Glucose-1-phosphate + Amylose  (cytosol)

10. ATP:alpha-D-glucose-1-phosphate adenyltransferase, EC 2.7.7.27
   ATP + Glucose-1-phosphate <=> PPi + ADPglucose  (cytosol)

11. CTP:D-glucose-1-phosphate cytidylyltransferase, EC 2.7.7.33
   CTP + Glucose-1-phosphate <=> PPi + CDP-glucose  (cytosol)

12. Cyclomaltodextrin dextrin-hydrolase (decyclizing), EC 3.2.1.54
   H2O + Cyclomaltodextrin => Maltodextrin  (cytosol)

13. D-Glucoside glucohydrolase, EC 3.2.1.21
   H2O + D-Glucoside => D-Glucose + ROH  (cytosol)

14. 1,4-alpha-D-Glucan maltohydrolase, EC 3.2.1.2
   Starch => 4 D-Glucose + Maltose  (cytosol)

15. alpha-D-Glucoside glucohydrolase, EC 3.2.1.20
   H2O + Maltose => 2 D-Glucose  (cytosol)